Cardiolipin Biosynthesis CL(13:0/a-15:0/a-17:0/a-21:0) (SMP0270995)

Organism: Mus musculus
Category: Metabolite Pathway / Metabolic

Description
Cardiolipin (CL) is an important component of the inner mitochondrial membrane where it constitutes about 20% of the total lipid composition. It is essential for the optimal function of numerous enzymes that are involved in mitochondrial energy metabolism (Wikipedia). Cardiolipin biosynthesis occurs mainly in the mitochondria, but there also exists an alternative synthesis route for CDP-diacylglycerol that takes place in the endoplasmic reticulum. This second route may supplement this pathway. All membrane-localized enzymes are coloured dark green in the image. First, dihydroxyacetone phosphate (or glycerone phosphate) from glycolysis is used by the cytosolic enzyme glycerol-3-phosphate dehydrogenase [NAD(+)] to synthesize sn-glycerol 3-phosphate. Second, the mitochondrial outer membrane enzyme glycerol-3-phosphate acyltransferase esterifies an acyl-group to the sn-1 position of sn-glycerol 3-phosphate to form 1-acyl-sn-glycerol 3-phosphate (lysophosphatidic acid or LPA). Third, the enzyme 1-acyl-sn-glycerol-3-phosphate acyltransferase converts LPA into phosphatidic acid (PA or 1,2-diacyl-sn-glycerol 3-phosphate) by esterifying an acyl-group to the sn-2 position of the glycerol backbone. PA is then transferred to the inner mitochondrial membrane to continue cardiolipin synthesis. Fourth, magnesium-dependent phosphatidate cytidylyltransferase catalyzes the conversion of PA into CDP-diacylglycerol. Fifth, CDP-diacylglycerol--glycerol-3-phosphate 3-phosphatidyltransferase synthesizes phosphatidylglycerophosphate (PGP). Sixth, phosphatidylglycerophosphatase and protein-tyrosine phosphatase dephosphorylates PGP to form phosphatidylglycerol (PG). Last, cardiolipin synthase catalyzes the synthesis of cardiolipin by transferring a phosphatidyl group from a second CDP-diacylglycerol to PG. It requires a divalent metal cation cofactor.

References
PMID 3027100, PMID 3755721, PMID 3015943, PMID 1721057, PMID 16682971, PMID 16141072